Cardiolipin Biosynthesis CL(i-13:0/i-24:0/i-14:0/a-17:0) (SMP0060648, PW061598)

Organism: Homo sapiens
Category: Disease

Summary:
Cardiolipin (CL) is an important component of the inner mitochondrial membrane where it constitutes about 20% of the total lipid composition. It is essential for the optimal function of numerous enzymes that are involved in mitochondrial energy metabolism. (Wikipedia) Cardiolipin biosynthesis occurs mainly in the mitochondria, but there also exists an alternative synthesis route for CDP-diacylglycerol that takes place in the endoplasmic reticulum. This second route may supplement this pathway. All membrane-localized enzymes are coloured dark green in the image. First, dihydroxyacetone phosphate (or glycerone phosphate) from glycolysis is used by the cytosolic enzyme glycerol-3-phosphate dehydrogenase [NAD(+)] to synthesize sn-glycerol 3-phosphate. Second, the mitochondrial outer membrane enzyme glycerol-3-phosphate acyltransferase esterifies an acyl-group to the sn-1 position of sn-glycerol 3-phosphate to form 1-acyl-sn-glycerol 3-phosphate (lysophosphatidic acid or LPA). Third, the enzyme 1-acyl-sn-glycerol-3-phosphate acyltransferase converts LPA into phosphatidic acid (PA or 1,2-diacyl-sn-glycerol 3-phosphate) by esterifying an acyl-group to the sn-2 position of the glycerol backbone. PA is then transferred to the inner mitochondrial membrane to continue cardiolipin synthesis. Fourth, magnesium-dependent phosphatidate cytidylyltransferase catalyzes the conversion of PA into CDP-diacylglycerol. Fifth, CDP-diacylglycerol--glycerol-3-phosphate 3-phosphatidyltransferase synthesizes phosphatidylglycerophosphate (PGP). Sixth, phosphatidylglycerophosphatase and protein-tyrosine phosphatase dephosphorylates PGP to form phosphatidylglycerol (PG). Last, cardiolipin synthase catalyzes the synthesis of cardiolipin by transferring a phosphatidyl group from a second CDP-diacylglycerol to PG. It requires a divalent metal cation cofactor. Newly synthesized cardiolipins undergo remodeling, a process carried out by the enzyme tafazzin. A mutated tafazzin gene disrupts this post-synthetic remodeling and causes Barth syndrome (BTHS), an X-linked human disease (PMID: 16973164). BTHS patients seem to lack acyl specificity and consequently, many potential cardiolipin species can exist (PMID: 16226238).

Proteins:
Phosphatidate cytidylyltransferase 2 (CDS2, O95674); Cardiolipin synthase (CRLS1, Q9UJA2); CDP-diacylglycerol--glycerol-3-phosphate 3-phosphatidyltransferase, mitochondrial (PGS1, Q32NB8); Glycerol-3-phosphate acyltransferase 1, mitochondrial (GPAM, Q9HCL2); Glycerol-3-phosphate dehydrogenase [NAD(+)], cytoplasmic (GPD1, P21695); Phosphatidylglycerophosphatase and protein-tyrosine phosphatase 1 (PTPMT1, Q8WUK0); 1-acyl-sn-glycerol-3-phosphate acyltransferase epsilon (AGPAT5, Q9NUQ2)

Metabolites:
CDP-DG(i-13:0/i-24:0); CDP-DG(i-14:0/a-17:0); CL(i-13:0/i-24:0/i-14:0/a-17:0); Coenzyme A; Cytidine monophosphate; Cytidine triphosphate; Dihydroxyacetone phosphate; Glycerol 3-phosphate; Hydrogen Ion; Isotetracosanoyl-CoA; Isotridecanoyl-CoA; LPA(i-13:0/0:0); NAD; NADH; PA(i-13:0/i-24:0); PG(i-13:0/i-24:0); PGP(i-13:0/i-24:0); Phosphate; Pyrophosphate; Water

Steps:
1. NADH + Dihydroxyacetone phosphate + Hydrogen Ion => NAD + Glycerol 3-phosphate; catalysed by Glycerol-3-phosphate dehydrogenase [NAD(+)], cytoplasmic (GPD1)
2. Isotridecanoyl-CoA + Glycerol 3-phosphate => Coenzyme A + LPA(i-13:0/0:0); catalysed by Glycerol-3-phosphate acyltransferase 1, mitochondrial (GPAM)
3. Isotetracosanoyl-CoA + LPA(i-13:0/0:0) => Coenzyme A + PA(i-13:0/i-24:0); catalysed by 1-acyl-sn-glycerol-3-phosphate acyltransferase epsilon (AGPAT5)
4. Cytidine triphosphate + PA(i-13:0/i-24:0) => CDP-DG(i-13:0/i-24:0) + Pyrophosphate; catalysed by Phosphatidate cytidylyltransferase 2 (CDS2); EC 2.7.7.41
5. CDP-DG(i-13:0/i-24:0) + Glycerol 3-phosphate => Cytidine monophosphate + PGP(i-13:0/i-24:0); catalysed by CDP-diacylglycerol--glycerol-3-phosphate 3-phosphatidyltransferase, mitochondrial (PGS1); EC 2.7.8.5
6. Water + PGP(i-13:0/i-24:0) => PG(i-13:0/i-24:0) + Phosphate; catalysed by Phosphatidylglycerophosphatase and protein-tyrosine phosphatase 1 (PTPMT1)
7. CDP-DG(i-14:0/a-17:0) + PG(i-13:0/i-24:0) => CL(i-13:0/i-24:0/i-14:0/a-17:0) + Cytidine monophosphate; catalysed by Cardiolipin synthase (CRLS1)

Linked pathways:
Glycolysis via Dihydroxyacetone phosphate

References:
PMID 16678169, PMID 21173190, PMID 22409430, PMID 18238778, PMID 16460752, PMID 24549054, PMID 7772607, PMID 14702039, PMID 17974005